BiGGr 37762_6: Cysteine Metabolism
Organism: Escherichia coli B (genome 37762.6)
12 reactions and 20 genes.
The model file names no subsystems; reactions are grouped by the subsystem or pathway that their identifiers have in BiGG, VMH, KEGG or MetaCyc, so a group may be only a fragment of its pathway.

reaction | equation | compartment | EC | gene rule | PMID
Sulfate adenyltransferase | ATP(4-) + GTP(4-) + H2O + sulfate -> 5'-adenylyl sulfate(2-) + GDP(3-) + phosphate + diphosphate(3-) | cytosol | 2.7.7.4 | KJKPBCMM_03443 and KJKPBCMM_03442 | -
adenylyl-sulfate kinase | 5'-adenylyl sulfate(2-) + ATP(4-) -> ADP(3-) + hydron + 3'-phosphonato-5'-adenylyl sulfate(4-) | cytosol | 2.7.1.25 | KJKPBCMM_03441 | -
sulfite reductase (NADPH2) | 5 hydron + 3 NADPH(4-) + sulfite -> 3 H2O + hydrogen sulfide + 3 NADP(3-) | cytosol | 1.8.1.2 | KJKPBCMM_03450 and KJKPBCMM_03449 | -
cysteine synthase | O-acetyl-L-serine + hydrogen sulfide -> acetate + L-cysteine zwitterion + hydron | cytosol | 2.5.1.47, 2.5.1.65 | KJKPBCMM_03146 or KJKPBCMM_03139 | -
Cysteine Desulfhydrase | L-cysteine zwitterion + H2O -> hydrogen sulfide + ammonium + pyruvate | cytosol | 4.4.1.1, 4.4.1.28, 4.4.1.8 | KJKPBCMM_03698 or KJKPBCMM_00005 | -
cysteine transaminase irreversible | 2-oxoglutarate(2-) + L-cysteine zwitterion -> L-glutamate(1-) + 3-mercaptopyruvate | cytosol | 2.6.1.1, 2.6.1.3 | KJKPBCMM_01762 | -
3-mercaptopyruvate sulfurtransferase | hydrogen cyanide + 3-mercaptopyruvate -> hydron + pyruvate + thiocyanate | cytosol | 2.8.1.2 | KJKPBCMM_03240 | -
L-cysteine sulfinic acid desulfurase | 3-sulfinato-L-alaninate(2-) + 2 hydron -> L-alanine + sulfur dioxide | cytosol | 4.1.1.12, 4.4.1.1 | KJKPBCMM_03503 or KJKPBCMM_02475 | -
serine O-acetyltransferase | acetyl-CoA(4-) + L-serine <-> O-acetyl-L-serine + coenzyme A(4-) | cytosol | 2.3.1.30 | KJKPBCMM_04302 | -
3',5'-bisphosphate nucleotidase | H2O + adenosine 3',5'-bismonophosphate(4-) -> adenosine 5'-monophosphate(2-) + phosphate | cytosol | 3.1.3.7, 3.1.3.97 | KJKPBCMM_00546 | -
alanyl aminopeptidase (cys-gly) | L-cysteinylglycine zwitterion + H2O -> L-cysteine zwitterion + glycine | cytosol | 3.4.11.1, 3.4.11.2, 3.4.11.23 | KJKPBCMM_01766 or KJKPBCMM_00584 or KJKPBCMM_03244 or KJKPBCMM_00963 | -
D-cysteine desulfhydrase | D-cysteine zwitterion + H2O -> hydrogen sulfide + ammonium + pyruvate | cytosol | 4.4.1.15 | GAP | -

Genes: KJKPBCMM_03698, KJKPBCMM_00005, KJKPBCMM_03443, KJKPBCMM_03442, KJKPBCMM_04302, KJKPBCMM_03146, KJKPBCMM_03139, KJKPBCMM_00546, KJKPBCMM_03450, KJKPBCMM_03449, KJKPBCMM_03441, KJKPBCMM_03240, KJKPBCMM_01766, KJKPBCMM_00584, KJKPBCMM_03244, KJKPBCMM_00963, KJKPBCMM_03503, KJKPBCMM_02475, KJKPBCMM_01762, GAP